SRR9221997.asm1 (Gibbons-Lab/2021_microbiome_course_data): Inorganic Ion Transport and Metabolism
Organism: an organism or community that the file does not name
35 reactions and 37 genes.
The model file names no subsystems; reactions are grouped by the subsystem or pathway that their identifiers have in BiGG, VMH, KEGG or MetaCyc, so a group may be only a fragment of its pathway.

1. Copper (Cu+2) ABC transporter (periplasm), EC 3.6.3.4
   ATP [cytosol] + Copper [cytosol] + H2O [cytosol] -> ADP [cytosol] + Copper [periplasm] + H+ [cytosol] + Phosphate [cytosol]
   Genes: k141_161_32 or k141_17_1
   Rhea 10376, 10377; MetaNetX MNXR96950

2. Iron (II) transport via ABC system (periplasm)
   ATP [cytosol] + Fe2+ [periplasm] + H2O [cytosol] -> ADP [cytosol] + Fe2+ [cytosol] + H+ [cytosol] + Phosphate [cytosol]
   Genes: k141_42_82
   MetaNetX MNXR99504

3. Iron (II) transport in via proton symport (periplasm)
   Fe2+ [periplasm] + H+ [periplasm] -> Fe2+ [cytosol] + H+ [cytosol]
   Genes: k141_10_1
   Rhea 29579, 29580; MetaNetX MNXR99501

4. Iron (III) transport via ABC system (periplasm to cytoplasm), EC 3.6.3.30
   ATP [cytosol] + Iron (Fe3+) [periplasm] + H2O [cytosol] -> ADP [cytosol] + Iron (Fe3+) [cytosol] + H+ [cytosol] + Phosphate [cytosol]
   Genes: k141_64_4 or (k141_183_89 and k141_64_4)
   Rhea 12332, 12333; MetaNetX MNXR99525

5. Fe-enterobactin transport via ABC system (periplasm), EC 3.6.3.34
   ATP [cytosol] + Fe-enterobactin [periplasm] + H2O [cytosol] -> ADP [cytosol] + Fe-enterobactin [cytosol] + H+ [cytosol] + Phosphate [cytosol]
   MetaNetX MNXR99546

6. Fe-enterobactin reduction (Fe(III)-unloading)
   FADH2 + 2 Fe-enterobactin -> 2 Enterochelin + FAD + 2 Fe2+ + 2 H+  (cytosol)
   MetaNetX MNXR99543

7. Enterochelin transport (secretion periplasm)
   Enterochelin [periplasm] + H+ [periplasm] -> Enterochelin [extracellular space] + H+ [cytosol]
   MetaNetX MNXR99548

8. Hydrogen sulfide oxidation
   Hydrogen sulfide + 2 O2 -> 2 H+ + Sulfate  (cytosol)
   Genes: none (spontaneous)
   MetaNetX MNXR100493

9. Mercury (Hg+2) ABC transporter (periplasm)
   ATP [cytosol] + H2O [cytosol] + Mercury charged 2 [cytosol] -> ADP [cytosol] + H+ [cytosol] + Mercury charged 2 [periplasm] + Phosphate [cytosol]
   Genes: k141_17_1
   MetaNetX MNXR100623

10. Magnesium (+2) transport in via diffusion
   Magnesium [periplasm] -> Magnesium [cytosol]
   Genes: k141_42_65 or k141_42_66
   Rhea 29827, 29828; MetaNetX MNXR101507

11. Magnesium (Mg+2) ABC transporter (ubtake, periplasm), EC 3.6.3.2
   ATP [cytosol] + H2O [cytosol] + Magnesium [periplasm] -> ADP [cytosol] + H+ [cytosol] + Magnesium [cytosol] + Phosphate [cytosol]
   Genes: k141_101_49 or k141_186_9 or k141_42_66
   Rhea 10260, 10261; MetaNetX MNXR101505

12. Sodium transport out via proton antiport (cytoplasm to periplasm)
   H+ [periplasm] + Sodium [cytosol] -> H+ [cytosol] + Sodium [periplasm]
   Genes: k141_66_15
   Rhea 29419, 29420; MetaNetX MNXR101803

13. Ammonia reversible transport (periplasm)
   Ammonium [periplasm] <-> Ammonium [cytosol]
   Genes: k141_42_79 (can also be spontaneous)
   Rhea 28747, 28748; MetaNetX MNXR101950

14. Nitrate transport in via nitrite antiport (periplasm)
   Nitrite [cytosol] + Nitrate [periplasm] -> Nitrite [periplasm] + Nitrate [cytosol]
   Rhea 28743, 28744; MetaNetX MNXR101995

15. O2 transport via diffusion (periplasm)
   O2 [periplasm] <-> O2 [cytosol]
   Genes: none (spontaneous)
   MetaNetX MNXR102090

16. Phosphate transport via ABC system (uptake, periplasm), EC 3.6.3.27
   ATP [cytosol] + H2O [cytosol] + Phosphate [periplasm] -> ADP [cytosol] + H+ [cytosol] + 2 Phosphate [cytosol]
   Genes: k141_45_62 or k141_56_22 or (k141_45_59 and k141_56_22) or (k141_45_60 and k141_45_62) or (k141_45_60 and k141_56_23) or (k141_56_20 and k141_56_23) or (k141_56_20 and k141_56_21 and k141_56_23) or (k141_45_58 and k141_56_20 and k141_56_22 and k141_56_23)
   Rhea 24440, 24441; MetaNetX MNXR102870

17. Salmochelin S4 Fe III transport via ABC system periplasm
   ATP [cytosol] + H2O [cytosol] + Salmochelin-S4-Fe-III [periplasm] -> ADP [cytosol] + H+ [cytosol] + Phosphate [cytosol] + Salmochelin-S4-Fe-III [cytosol]
   MetaNetX MNXR104256

18. Salmochelin S4 Fe III reduction Fe III unloading
   FADH2 + 2 Salmochelin-S4-Fe-III -> FAD + 2 Fe2+ + 4 H+ + 2 Salmochelin-S4  (cytosol)
   MetaNetX MNXR104253

19. Salmochelin S4 transport secretion periplasm
   H+ [periplasm] + Salmochelin-S4 [periplasm] -> H+ [cytosol] + Salmochelin-S4 [extracellular space]
   MetaNetX MNXR104261

20. Thiosulfate transport via ABC system (periplasm), EC 3.6.3.25
   ATP [cytosol] + H2O [cytosol] + Thiosulfate [periplasm] -> ADP [cytosol] + H+ [cytosol] + Phosphate [cytosol] + Thiosulfate [cytosol]
   Genes: k141_47_18 or k141_99_1 or (k141_140_2 and k141_183_89) or (k141_140_2 and k141_66_1) or (k141_1_7 and k141_66_1)
   Rhea 29871, 29872; MetaNetX MNXR104964

21. Cadmium (Cd+2) ABC transporter (periplasm), EC 3.6.3.3, 3.6.3.46
   ATP [cytosol] + Cadmium [cytosol] + H2O [cytosol] -> ADP [cytosol] + Cadmium [periplasm] + H+ [cytosol] + Phosphate [cytosol]
   Genes: k141_17_1
   Rhea 12132, 12133; MetaNetX MNXR96495

22. Cadmium (+2) transport in via permease (no H+)
   Cadmium [periplasm] -> Cadmium [cytosol]
   Rhea 28707, 28708; MetaNetX MNXR96499

23. Chloride transport out via proton antiport (2:1) (periplasm)
   2 Chloride [cytosol] + H+ [periplasm] -> 2 Chloride [periplasm] + H+ [cytosol]
   Genes: k141_112_4
   Rhea 29567, 29568; MetaNetX MNXR96796

24. Chloride ion transport in via diffusion (periplasm)
   Chloride [periplasm] -> Chloride [cytosol]

25. Cobalt (Co+2) ABC transporter (periplasm)
   ATP [cytosol] + Co2+ [cytosol] + H2O [cytosol] -> ADP [cytosol] + Co2+ [periplasm] + H+ [cytosol] + Phosphate [cytosol]
   Genes: k141_161_32 or k141_17_1 or (k141_45_48 and k141_45_50)
   Rhea 32779, 32780; MetaNetX MNXR96819

26. Cobalt transport in via permease (no H+)
   Co2+ [periplasm] -> Co2+ [cytosol]
   Genes: k141_42_65
   Rhea 28578, 28579; MetaNetX MNXR96821

27. Cobalt II transport via ABC system periplasm I
   ATP [cytosol] + Co2+ [periplasm] + H2O [cytosol] -> ADP [cytosol] + Co2+ [cytosol] + H+ [cytosol] + Phosphate [cytosol]
   Genes: k141_106_4 or k141_45_49 or (k141_45_48 and k141_45_50)
   Rhea 32779, 32780; MetaNetX MNXR96862

28. Potassium ABC transporter (periplasm), EC 3.6.3.10, 3.6.3.12
   ATP [cytosol] + H2O [cytosol] + Potassium [periplasm] -> ADP [cytosol] + H+ [cytosol] + Potassium [cytosol] + Phosphate [cytosol]
   Genes: k141_101_49
   Rhea 16777, 16778; MetaNetX MNXR100657

29. Potassium transport out via proton antiport (periplasm)
   H+ [periplasm] + Potassium [cytosol] -> H+ [cytosol] + Potassium [periplasm]
   Genes: k141_66_15
   Rhea 29467, 29468; MetaNetX MNXR100939

30. Potassium transport in via proton symport (periplasm)
   H+ [periplasm] + Potassium [periplasm] -> H+ [cytosol] + Potassium [cytosol]
   Genes: k141_10_17 or k141_42_34
   Rhea 28490, 28491; MetaNetX MNXR100951

31. Nickle (Ni+2) ABC transporter (periplasm), EC 3.6.3.24
   ATP [cytosol] + H2O [cytosol] + Nickel [cytosol] -> ADP [cytosol] + H+ [cytosol] + Nickel [periplasm] + Phosphate [cytosol]
   Genes: k141_17_1
   Rhea 15557, 15558; MetaNetX MNXR101955

32. Nickel (+2) transport in via permease (no H+)
   Nickel [periplasm] -> Nickel [cytosol]
   Genes: k141_42_65
   Rhea 29831, 29832; MetaNetX MNXR101958

33. Nickel transport via ABC system (uptake, periplasm), EC 3.6.3.24
   ATP [cytosol] + H2O [cytosol] + Nickel [periplasm] -> ADP [cytosol] + H+ [cytosol] + Nickel [cytosol] + Phosphate [cytosol]
   Genes: k141_100_9 or k141_101_49 or k141_45_49 or (k141_100_9 and k141_14_8) or (k141_45_48 and k141_45_50)
   Rhea 15557, 15558; MetaNetX MNXR101959

34. Zinc (Zn+2) ABC transporter, efflux (periplasm), EC 3.6.3.5
   ATP [cytosol] + H2O [cytosol] + Zinc [cytosol] -> ADP [cytosol] + H+ [cytosol] + Phosphate [cytosol] + Zinc [periplasm]
   Genes: k141_161_32 or k141_17_1
   Rhea 20621, 20622; MetaNetX MNXR105277

35. Zinc (Zn+2) transport via ABC system (periplasm), EC 3.6.3.5
   ATP [cytosol] + H2O [cytosol] + Zinc [periplasm] -> ADP [cytosol] + H+ [cytosol] + Phosphate [cytosol] + Zinc [cytosol]
   Genes: k141_169_34 or k141_186_13 or k141_99_1 or (k141_169_27 and k141_99_1)
   Rhea 29795, 29796; MetaNetX MNXR105281

Genes: k141_17_1, k141_112_4, k141_161_32, k141_45_48, k141_45_50, k141_42_65, k141_106_4, k141_45_49, k141_42_82, k141_10_1, k141_64_4, k141_183_89, k141_101_49, k141_10_17, k141_42_34, k141_66_15, k141_42_66, k141_186_9, k141_42_79, k141_100_9, k141_14_8, k141_45_62, k141_56_22, k141_45_59, k141_45_60, k141_56_23, k141_56_20, k141_56_21, k141_45_58, k141_47_18, k141_99_1, k141_140_2, k141_66_1, k141_1_7, k141_169_34, k141_186_13, k141_169_27